1-acyl-sn-glycerol-3-phosphate acyltransferase delta (gene AGPAT4, UniProt Q9NRZ5, HMDBP04526, locus 6q26); also called 1-AGP acyltransferase 4, 1-AGPAT 4, 1-acylglycerol-3-phosphate O-acyltransferase 4, LPAAT-delta, Lysophosphatidic acid acyltransferase delta (part 5 of 11)

Organism: Homo sapiens

Associated metabolites
PA(20:4(5E,8Z,12Z,14Z)-OH(11R)/18:3(6Z,9Z,12Z)); PA(20:4(5E,8Z,12Z,14Z)-OH(11R)/18:3(9Z,12Z,15Z)); PA(20:4(5E,8Z,12Z,14Z)-OH(11R)/18:4(6Z,9Z,12Z,15Z)); PA(20:4(5E,8Z,12Z,14Z)-OH(11R)/19:0); PA(20:4(5E,8Z,12Z,14Z)-OH(11R)/19:2(10Z,13Z)); PA(20:4(5E,8Z,12Z,14Z)-OH(11R)/20:0); PA(20:4(5E,8Z,12Z,14Z)-OH(11R)/20:1(11Z)); PA(20:4(5E,8Z,12Z,14Z)-OH(11R)/20:2(11Z,14Z)); PA(20:4(5E,8Z,12Z,14Z)-OH(11R)/20:3(5Z,8Z,11Z)); PA(20:4(5E,8Z,12Z,14Z)-OH(11R)/20:3(8Z,11Z,14Z)); PA(20:4(5E,8Z,12Z,14Z)-OH(11R)/20:4(5Z,8Z,11Z,14Z)); PA(20:4(5E,8Z,12Z,14Z)-OH(11R)/20:4(8Z,11Z,14Z,17Z)); PA(20:4(5E,8Z,12Z,14Z)-OH(11R)/20:5(5Z,8Z,11Z,14Z,17Z)); PA(20:4(5E,8Z,12Z,14Z)-OH(11R)/21:0); PA(20:4(5E,8Z,12Z,14Z)-OH(11R)/22:0); PA(20:4(5E,8Z,12Z,14Z)-OH(11R)/22:1(13Z)); PA(20:4(5E,8Z,12Z,14Z)-OH(11R)/22:2(13Z,16Z)); PA(20:4(5E,8Z,12Z,14Z)-OH(11R)/22:4(7Z,10Z,13Z,16Z)); PA(20:4(5E,8Z,12Z,14Z)-OH(11R)/22:5(4Z,7Z,10Z,13Z,16Z)); PA(20:4(5E,8Z,12Z,14Z)-OH(11R)/22:5(7Z,10Z,13Z,16Z,19Z)); PA(20:4(5E,8Z,12Z,14Z)-OH(11R)/22:6(4Z,7Z,10Z,13Z,16Z,19Z)); PA(20:4(5E,8Z,12Z,14Z)-OH(11R)/24:0); PA(20:4(5E,8Z,12Z,14Z)-OH(11R)/24:1(15Z)); PA(20:4(5E,8Z,12Z,14Z)-OH(11R)/2:0); PA(20:4(5E,8Z,12Z,14Z)-OH(11R)/8:0); PA(20:4(5E,8Z,12Z,14Z)-OH(11R)/a-13:0); PA(20:4(5E,8Z,12Z,14Z)-OH(11R)/a-15:0); PA(20:4(5E,8Z,12Z,14Z)-OH(11R)/a-17:0); PA(20:4(5E,8Z,12Z,14Z)-OH(11R)/a-21:0); PA(20:4(5E,8Z,12Z,14Z)-OH(11R)/a-25:0); PA(20:4(5E,8Z,12Z,14Z)-OH(11R)/i-12:0); PA(20:4(5E,8Z,12Z,14Z)-OH(11R)/i-13:0); PA(20:4(5E,8Z,12Z,14Z)-OH(11R)/i-14:0); PA(20:4(5E,8Z,12Z,14Z)-OH(11R)/i-15:0); PA(20:4(5E,8Z,12Z,14Z)-OH(11R)/i-16:0); PA(20:4(5E,8Z,12Z,14Z)-OH(11R)/i-17:0); PA(20:4(5E,8Z,12Z,14Z)-OH(11R)/i-18:0); PA(20:4(5E,8Z,12Z,14Z)-OH(11R)/i-19:0); PA(20:4(5E,8Z,12Z,14Z)-OH(11R)/i-20:0); PA(20:4(5E,8Z,12Z,14Z)-OH(11R)/i-21:0); PA(20:4(5E,8Z,12Z,14Z)-OH(11R)/i-22:0); PA(20:4(5E,8Z,12Z,14Z)-OH(11R)/i-24:0); PA(20:4(5E,8Z,12Z,14Z)-OH(11R)/P-16:0); PA(20:4(5Z,7E,11Z,14Z)-OH(9)/10:0); PA(20:4(5Z,7E,11Z,14Z)-OH(9)/12:0); PA(20:4(5Z,7E,11Z,14Z)-OH(9)/13:0); PA(20:4(5Z,7E,11Z,14Z)-OH(9)/14:0); PA(20:4(5Z,7E,11Z,14Z)-OH(9)/14:1(9Z)); PA(20:4(5Z,7E,11Z,14Z)-OH(9)/15:0); PA(20:4(5Z,7E,11Z,14Z)-OH(9)/16:0); PA(20:4(5Z,7E,11Z,14Z)-OH(9)/16:1(9Z)); PA(20:4(5Z,7E,11Z,14Z)-OH(9)/17:0); PA(20:4(5Z,7E,11Z,14Z)-OH(9)/18:0); PA(20:4(5Z,7E,11Z,14Z)-OH(9)/18:1(11Z)); PA(20:4(5Z,7E,11Z,14Z)-OH(9)/18:1(9Z)); PA(20:4(5Z,7E,11Z,14Z)-OH(9)/18:2(9Z,11Z)); PA(20:4(5Z,7E,11Z,14Z)-OH(9)/18:2(9Z,12Z)); PA(20:4(5Z,7E,11Z,14Z)-OH(9)/18:3(6Z,9Z,12Z)); PA(20:4(5Z,7E,11Z,14Z)-OH(9)/18:3(9Z,12Z,15Z)); PA(20:4(5Z,7E,11Z,14Z)-OH(9)/18:4(6Z,9Z,12Z,15Z)); PA(20:4(5Z,7E,11Z,14Z)-OH(9)/19:0); PA(20:4(5Z,7E,11Z,14Z)-OH(9)/19:2(10Z,13Z)); PA(20:4(5Z,7E,11Z,14Z)-OH(9)/20:0); PA(20:4(5Z,7E,11Z,14Z)-OH(9)/20:1(11Z)); PA(20:4(5Z,7E,11Z,14Z)-OH(9)/20:2(11Z,14Z)); PA(20:4(5Z,7E,11Z,14Z)-OH(9)/20:3(5Z,8Z,11Z)); PA(20:4(5Z,7E,11Z,14Z)-OH(9)/20:3(8Z,11Z,14Z)); PA(20:4(5Z,7E,11Z,14Z)-OH(9)/20:4(5Z,8Z,11Z,14Z)); PA(20:4(5Z,7E,11Z,14Z)-OH(9)/20:4(8Z,11Z,14Z,17Z)); PA(20:4(5Z,7E,11Z,14Z)-OH(9)/20:5(5Z,8Z,11Z,14Z,17Z)); PA(20:4(5Z,7E,11Z,14Z)-OH(9)/21:0); PA(20:4(5Z,7E,11Z,14Z)-OH(9)/22:0); PA(20:4(5Z,7E,11Z,14Z)-OH(9)/22:1(13Z)); PA(20:4(5Z,7E,11Z,14Z)-OH(9)/22:2(13Z,16Z)); PA(20:4(5Z,7E,11Z,14Z)-OH(9)/22:4(7Z,10Z,13Z,16Z)); PA(20:4(5Z,7E,11Z,14Z)-OH(9)/22:5(4Z,7Z,10Z,13Z,16Z)); PA(20:4(5Z,7E,11Z,14Z)-OH(9)/22:5(7Z,10Z,13Z,16Z,19Z)); PA(20:4(5Z,7E,11Z,14Z)-OH(9)/22:6(4Z,7Z,10Z,13Z,16Z,19Z)); PA(20:4(5Z,7E,11Z,14Z)-OH(9)/24:0); PA(20:4(5Z,7E,11Z,14Z)-OH(9)/24:1(15Z)); PA(20:4(5Z,7E,11Z,14Z)-OH(9)/2:0); PA(20:4(5Z,7E,11Z,14Z)-OH(9)/8:0); PA(20:4(5Z,7E,11Z,14Z)-OH(9)/a-13:0); PA(20:4(5Z,7E,11Z,14Z)-OH(9)/a-15:0); PA(20:4(5Z,7E,11Z,14Z)-OH(9)/a-17:0); PA(20:4(5Z,7E,11Z,14Z)-OH(9)/a-21:0); PA(20:4(5Z,7E,11Z,14Z)-OH(9)/a-25:0); PA(20:4(5Z,7E,11Z,14Z)-OH(9)/i-12:0); PA(20:4(5Z,7E,11Z,14Z)-OH(9)/i-13:0); PA(20:4(5Z,7E,11Z,14Z)-OH(9)/i-14:0); PA(20:4(5Z,7E,11Z,14Z)-OH(9)/i-15:0); PA(20:4(5Z,7E,11Z,14Z)-OH(9)/i-16:0); PA(20:4(5Z,7E,11Z,14Z)-OH(9)/i-17:0); PA(20:4(5Z,7E,11Z,14Z)-OH(9)/i-18:0); PA(20:4(5Z,7E,11Z,14Z)-OH(9)/i-19:0); PA(20:4(5Z,7E,11Z,14Z)-OH(9)/i-20:0); PA(20:4(5Z,7E,11Z,14Z)-OH(9)/i-21:0); PA(20:4(5Z,7E,11Z,14Z)-OH(9)/i-22:0); PA(20:4(5Z,7E,11Z,14Z)-OH(9)/i-24:0); PA(20:4(5Z,7E,11Z,14Z)-OH(9)/P-16:0); PA(20:4(5Z,8Z,10E,14Z)-OH(12S)/10:0); PA(20:4(5Z,8Z,10E,14Z)-OH(12S)/12:0); PA(20:4(5Z,8Z,10E,14Z)-OH(12S)/13:0); PA(20:4(5Z,8Z,10E,14Z)-OH(12S)/14:0); PA(20:4(5Z,8Z,10E,14Z)-OH(12S)/14:1(9Z)); PA(20:4(5Z,8Z,10E,14Z)-OH(12S)/15:0); PA(20:4(5Z,8Z,10E,14Z)-OH(12S)/16:0); PA(20:4(5Z,8Z,10E,14Z)-OH(12S)/16:1(9Z)); PA(20:4(5Z,8Z,10E,14Z)-OH(12S)/17:0); PA(20:4(5Z,8Z,10E,14Z)-OH(12S)/18:0); PA(20:4(5Z,8Z,10E,14Z)-OH(12S)/18:1(11Z)); PA(20:4(5Z,8Z,10E,14Z)-OH(12S)/18:1(9Z)); PA(20:4(5Z,8Z,10E,14Z)-OH(12S)/18:2(9Z,11Z)); PA(20:4(5Z,8Z,10E,14Z)-OH(12S)/18:2(9Z,12Z)); PA(20:4(5Z,8Z,10E,14Z)-OH(12S)/18:3(6Z,9Z,12Z)); PA(20:4(5Z,8Z,10E,14Z)-OH(12S)/18:3(9Z,12Z,15Z)); PA(20:4(5Z,8Z,10E,14Z)-OH(12S)/18:4(6Z,9Z,12Z,15Z)); PA(20:4(5Z,8Z,10E,14Z)-OH(12S)/19:0); PA(20:4(5Z,8Z,10E,14Z)-OH(12S)/19:2(10Z,13Z)); PA(20:4(5Z,8Z,10E,14Z)-OH(12S)/20:0); PA(20:4(5Z,8Z,10E,14Z)-OH(12S)/20:1(11Z)); PA(20:4(5Z,8Z,10E,14Z)-OH(12S)/20:2(11Z,14Z)); PA(20:4(5Z,8Z,10E,14Z)-OH(12S)/20:3(5Z,8Z,11Z)); PA(20:4(5Z,8Z,10E,14Z)-OH(12S)/20:3(8Z,11Z,14Z)); PA(20:4(5Z,8Z,10E,14Z)-OH(12S)/20:4(5Z,8Z,11Z,14Z)); PA(20:4(5Z,8Z,10E,14Z)-OH(12S)/20:4(8Z,11Z,14Z,17Z)); PA(20:4(5Z,8Z,10E,14Z)-OH(12S)/20:5(5Z,8Z,11Z,14Z,17Z)); PA(20:4(5Z,8Z,10E,14Z)-OH(12S)/21:0); PA(20:4(5Z,8Z,10E,14Z)-OH(12S)/22:0); PA(20:4(5Z,8Z,10E,14Z)-OH(12S)/22:1(13Z)); PA(20:4(5Z,8Z,10E,14Z)-OH(12S)/22:2(13Z,16Z)); PA(20:4(5Z,8Z,10E,14Z)-OH(12S)/22:4(7Z,10Z,13Z,16Z)); PA(20:4(5Z,8Z,10E,14Z)-OH(12S)/22:5(4Z,7Z,10Z,13Z,16Z)); PA(20:4(5Z,8Z,10E,14Z)-OH(12S)/22:5(7Z,10Z,13Z,16Z,19Z)); PA(20:4(5Z,8Z,10E,14Z)-OH(12S)/22:6(4Z,7Z,10Z,13Z,16Z,19Z)); PA(20:4(5Z,8Z,10E,14Z)-OH(12S)/24:0); PA(20:4(5Z,8Z,10E,14Z)-OH(12S)/24:1(15Z)); PA(20:4(5Z,8Z,10E,14Z)-OH(12S)/2:0); PA(20:4(5Z,8Z,10E,14Z)-OH(12S)/8:0); PA(20:4(5Z,8Z,10E,14Z)-OH(12S)/a-13:0); PA(20:4(5Z,8Z,10E,14Z)-OH(12S)/a-15:0); PA(20:4(5Z,8Z,10E,14Z)-OH(12S)/a-17:0); PA(20:4(5Z,8Z,10E,14Z)-OH(12S)/a-21:0); PA(20:4(5Z,8Z,10E,14Z)-OH(12S)/a-25:0); PA(20:4(5Z,8Z,10E,14Z)-OH(12S)/i-12:0); PA(20:4(5Z,8Z,10E,14Z)-OH(12S)/i-13:0); PA(20:4(5Z,8Z,10E,14Z)-OH(12S)/i-14:0); PA(20:4(5Z,8Z,10E,14Z)-OH(12S)/i-15:0); PA(20:4(5Z,8Z,10E,14Z)-OH(12S)/i-16:0); PA(20:4(5Z,8Z,10E,14Z)-OH(12S)/i-17:0); PA(20:4(5Z,8Z,10E,14Z)-OH(12S)/i-18:0); PA(20:4(5Z,8Z,10E,14Z)-OH(12S)/i-19:0); PA(20:4(5Z,8Z,10E,14Z)-OH(12S)/i-20:0); PA(20:4(5Z,8Z,10E,14Z)-OH(12S)/i-21:0); PA(20:4(5Z,8Z,10E,14Z)-OH(12S)/i-22:0); PA(20:4(5Z,8Z,10E,14Z)-OH(12S)/i-24:0); PA(20:4(5Z,8Z,10E,14Z)-OH(12S)/P-16:0); PA(20:4(5Z,8Z,11Z,13E)+=O(15)/10:0); PA(20:4(5Z,8Z,11Z,13E)+=O(15)/12:0); PA(20:4(5Z,8Z,11Z,13E)+=O(15)/13:0); PA(20:4(5Z,8Z,11Z,13E)+=O(15)/14:0); PA(20:4(5Z,8Z,11Z,13E)+=O(15)/14:1(9Z)); PA(20:4(5Z,8Z,11Z,13E)+=O(15)/15:0); PA(20:4(5Z,8Z,11Z,13E)+=O(15)/16:0); PA(20:4(5Z,8Z,11Z,13E)+=O(15)/16:1(9Z)); PA(20:4(5Z,8Z,11Z,13E)+=O(15)/17:0); PA(20:4(5Z,8Z,11Z,13E)+=O(15)/18:0); PA(20:4(5Z,8Z,11Z,13E)+=O(15)/18:1(11Z)); PA(20:4(5Z,8Z,11Z,13E)+=O(15)/18:1(9Z)); PA(20:4(5Z,8Z,11Z,13E)+=O(15)/18:2(9Z,11Z)); PA(20:4(5Z,8Z,11Z,13E)+=O(15)/18:2(9Z,12Z)); PA(20:4(5Z,8Z,11Z,13E)+=O(15)/18:3(6Z,9Z,12Z)); PA(20:4(5Z,8Z,11Z,13E)+=O(15)/18:3(9Z,12Z,15Z)); PA(20:4(5Z,8Z,11Z,13E)+=O(15)/18:4(6Z,9Z,12Z,15Z)); PA(20:4(5Z,8Z,11Z,13E)+=O(15)/19:0); PA(20:4(5Z,8Z,11Z,13E)+=O(15)/19:2(10Z,13Z)); PA(20:4(5Z,8Z,11Z,13E)+=O(15)/20:0); PA(20:4(5Z,8Z,11Z,13E)+=O(15)/20:1(11Z)); PA(20:4(5Z,8Z,11Z,13E)+=O(15)/20:2(11Z,14Z)); PA(20:4(5Z,8Z,11Z,13E)+=O(15)/20:3(5Z,8Z,11Z)); PA(20:4(5Z,8Z,11Z,13E)+=O(15)/20:3(8Z,11Z,14Z)); PA(20:4(5Z,8Z,11Z,13E)+=O(15)/20:4(5Z,8Z,11Z,14Z)); PA(20:4(5Z,8Z,11Z,13E)+=O(15)/20:4(8Z,11Z,14Z,17Z)); PA(20:4(5Z,8Z,11Z,13E)+=O(15)/20:5(5Z,8Z,11Z,14Z,17Z)); PA(20:4(5Z,8Z,11Z,13E)+=O(15)/21:0); PA(20:4(5Z,8Z,11Z,13E)+=O(15)/22:0); PA(20:4(5Z,8Z,11Z,13E)+=O(15)/22:1(13Z)); PA(20:4(5Z,8Z,11Z,13E)+=O(15)/22:2(13Z,16Z)); PA(20:4(5Z,8Z,11Z,13E)+=O(15)/22:4(7Z,10Z,13Z,16Z)); PA(20:4(5Z,8Z,11Z,13E)+=O(15)/22:5(4Z,7Z,10Z,13Z,16Z)); PA(20:4(5Z,8Z,11Z,13E)+=O(15)/22:5(7Z,10Z,13Z,16Z,19Z)); PA(20:4(5Z,8Z,11Z,13E)+=O(15)/22:6(4Z,7Z,10Z,13Z,16Z,19Z)); PA(20:4(5Z,8Z,11Z,13E)+=O(15)/24:0); PA(20:4(5Z,8Z,11Z,13E)+=O(15)/24:1(15Z)); PA(20:4(5Z,8Z,11Z,13E)+=O(15)/2:0); PA(20:4(5Z,8Z,11Z,13E)+=O(15)/8:0); PA(20:4(5Z,8Z,11Z,13E)+=O(15)/a-13:0); PA(20:4(5Z,8Z,11Z,13E)+=O(15)/a-15:0); PA(20:4(5Z,8Z,11Z,13E)+=O(15)/a-17:0); PA(20:4(5Z,8Z,11Z,13E)+=O(15)/a-21:0); PA(20:4(5Z,8Z,11Z,13E)+=O(15)/a-25:0); PA(20:4(5Z,8Z,11Z,13E)+=O(15)/i-12:0); PA(20:4(5Z,8Z,11Z,13E)+=O(15)/i-13:0); PA(20:4(5Z,8Z,11Z,13E)+=O(15)/i-14:0); PA(20:4(5Z,8Z,11Z,13E)+=O(15)/i-15:0); PA(20:4(5Z,8Z,11Z,13E)+=O(15)/i-16:0); PA(20:4(5Z,8Z,11Z,13E)+=O(15)/i-17:0); PA(20:4(5Z,8Z,11Z,13E)+=O(15)/i-18:0); PA(20:4(5Z,8Z,11Z,13E)+=O(15)/i-19:0); PA(20:4(5Z,8Z,11Z,13E)+=O(15)/i-20:0); PA(20:4(5Z,8Z,11Z,13E)+=O(15)/i-21:0); PA(20:4(5Z,8Z,11Z,13E)+=O(15)/i-22:0); PA(20:4(5Z,8Z,11Z,13E)+=O(15)/i-24:0); PA(20:4(5Z,8Z,11Z,13E)+=O(15)/P-16:0); PA(20:4(5Z,8Z,11Z,13E)-OH(15S)/10:0); PA(20:4(5Z,8Z,11Z,13E)-OH(15S)/12:0); PA(20:4(5Z,8Z,11Z,13E)-OH(15S)/13:0); PA(20:4(5Z,8Z,11Z,13E)-OH(15S)/14:0); PA(20:4(5Z,8Z,11Z,13E)-OH(15S)/14:1(9Z)); PA(20:4(5Z,8Z,11Z,13E)-OH(15S)/15:0); PA(20:4(5Z,8Z,11Z,13E)-OH(15S)/16:0); PA(20:4(5Z,8Z,11Z,13E)-OH(15S)/16:1(9Z)); PA(20:4(5Z,8Z,11Z,13E)-OH(15S)/17:0); PA(20:4(5Z,8Z,11Z,13E)-OH(15S)/18:0); PA(20:4(5Z,8Z,11Z,13E)-OH(15S)/18:1(11Z)); PA(20:4(5Z,8Z,11Z,13E)-OH(15S)/18:1(9Z)); PA(20:4(5Z,8Z,11Z,13E)-OH(15S)/18:2(9Z,11Z)); PA(20:4(5Z,8Z,11Z,13E)-OH(15S)/18:2(9Z,12Z)); PA(20:4(5Z,8Z,11Z,13E)-OH(15S)/18:3(6Z,9Z,12Z)); PA(20:4(5Z,8Z,11Z,13E)-OH(15S)/18:3(9Z,12Z,15Z)); PA(20:4(5Z,8Z,11Z,13E)-OH(15S)/18:4(6Z,9Z,12Z,15Z)); PA(20:4(5Z,8Z,11Z,13E)-OH(15S)/19:0); PA(20:4(5Z,8Z,11Z,13E)-OH(15S)/19:2(10Z,13Z)); PA(20:4(5Z,8Z,11Z,13E)-OH(15S)/20:0); PA(20:4(5Z,8Z,11Z,13E)-OH(15S)/20:1(11Z)); PA(20:4(5Z,8Z,11Z,13E)-OH(15S)/20:2(11Z,14Z)); PA(20:4(5Z,8Z,11Z,13E)-OH(15S)/20:3(5Z,8Z,11Z)); PA(20:4(5Z,8Z,11Z,13E)-OH(15S)/20:3(8Z,11Z,14Z)); PA(20:4(5Z,8Z,11Z,13E)-OH(15S)/20:4(5Z,8Z,11Z,14Z)); PA(20:4(5Z,8Z,11Z,13E)-OH(15S)/20:4(8Z,11Z,14Z,17Z)); PA(20:4(5Z,8Z,11Z,13E)-OH(15S)/20:5(5Z,8Z,11Z,14Z,17Z)); PA(20:4(5Z,8Z,11Z,13E)-OH(15S)/21:0); PA(20:4(5Z,8Z,11Z,13E)-OH(15S)/22:0); PA(20:4(5Z,8Z,11Z,13E)-OH(15S)/22:1(13Z)); PA(20:4(5Z,8Z,11Z,13E)-OH(15S)/22:2(13Z,16Z)); PA(20:4(5Z,8Z,11Z,13E)-OH(15S)/22:4(7Z,10Z,13Z,16Z)); PA(20:4(5Z,8Z,11Z,13E)-OH(15S)/22:5(4Z,7Z,10Z,13Z,16Z)); PA(20:4(5Z,8Z,11Z,13E)-OH(15S)/22:5(7Z,10Z,13Z,16Z,19Z)); PA(20:4(5Z,8Z,11Z,13E)-OH(15S)/22:6(4Z,7Z,10Z,13Z,16Z,19Z)); PA(20:4(5Z,8Z,11Z,13E)-OH(15S)/24:0); PA(20:4(5Z,8Z,11Z,13E)-OH(15S)/24:1(15Z)); PA(20:4(5Z,8Z,11Z,13E)-OH(15S)/2:0); PA(20:4(5Z,8Z,11Z,13E)-OH(15S)/8:0); PA(20:4(5Z,8Z,11Z,13E)-OH(15S)/a-13:0); PA(20:4(5Z,8Z,11Z,13E)-OH(15S)/a-15:0); PA(20:4(5Z,8Z,11Z,13E)-OH(15S)/a-17:0); PA(20:4(5Z,8Z,11Z,13E)-OH(15S)/a-21:0); PA(20:4(5Z,8Z,11Z,13E)-OH(15S)/a-25:0); PA(20:4(5Z,8Z,11Z,13E)-OH(15S)/i-12:0); PA(20:4(5Z,8Z,11Z,13E)-OH(15S)/i-13:0); PA(20:4(5Z,8Z,11Z,13E)-OH(15S)/i-14:0); PA(20:4(5Z,8Z,11Z,13E)-OH(15S)/i-15:0); PA(20:4(5Z,8Z,11Z,13E)-OH(15S)/i-16:0); PA(20:4(5Z,8Z,11Z,13E)-OH(15S)/i-17:0); PA(20:4(5Z,8Z,11Z,13E)-OH(15S)/i-18:0); PA(20:4(5Z,8Z,11Z,13E)-OH(15S)/i-19:0); PA(20:4(5Z,8Z,11Z,13E)-OH(15S)/i-20:0); PA(20:4(5Z,8Z,11Z,13E)-OH(15S)/i-21:0); PA(20:4(5Z,8Z,11Z,13E)-OH(15S)/i-22:0); PA(20:4(5Z,8Z,11Z,13E)-OH(15S)/i-24:0); PA(20:4(5Z,8Z,11Z,13E)-OH(15S)/P-16:0); PA(20:4(5Z,8Z,11Z,14Z)-OH(16R)/10:0); PA(20:4(5Z,8Z,11Z,14Z)-OH(16R)/12:0); PA(20:4(5Z,8Z,11Z,14Z)-OH(16R)/13:0); PA(20:4(5Z,8Z,11Z,14Z)-OH(16R)/14:0); PA(20:4(5Z,8Z,11Z,14Z)-OH(16R)/14:1(9Z)); PA(20:4(5Z,8Z,11Z,14Z)-OH(16R)/15:0); PA(20:4(5Z,8Z,11Z,14Z)-OH(16R)/16:0); PA(20:4(5Z,8Z,11Z,14Z)-OH(16R)/16:1(9Z)); PA(20:4(5Z,8Z,11Z,14Z)-OH(16R)/17:0); PA(20:4(5Z,8Z,11Z,14Z)-OH(16R)/18:0); PA(20:4(5Z,8Z,11Z,14Z)-OH(16R)/18:1(11Z)); PA(20:4(5Z,8Z,11Z,14Z)-OH(16R)/18:1(9Z)); PA(20:4(5Z,8Z,11Z,14Z)-OH(16R)/18:2(9Z,11Z)); PA(20:4(5Z,8Z,11Z,14Z)-OH(16R)/18:2(9Z,12Z)); PA(20:4(5Z,8Z,11Z,14Z)-OH(16R)/18:3(6Z,9Z,12Z)); PA(20:4(5Z,8Z,11Z,14Z)-OH(16R)/18:3(9Z,12Z,15Z)); PA(20:4(5Z,8Z,11Z,14Z)-OH(16R)/18:4(6Z,9Z,12Z,15Z)); PA(20:4(5Z,8Z,11Z,14Z)-OH(16R)/19:0); PA(20:4(5Z,8Z,11Z,14Z)-OH(16R)/19:2(10Z,13Z)); PA(20:4(5Z,8Z,11Z,14Z)-OH(16R)/20:0); PA(20:4(5Z,8Z,11Z,14Z)-OH(16R)/20:1(11Z)); PA(20:4(5Z,8Z,11Z,14Z)-OH(16R)/20:2(11Z,14Z)); PA(20:4(5Z,8Z,11Z,14Z)-OH(16R)/20:3(5Z,8Z,11Z)); PA(20:4(5Z,8Z,11Z,14Z)-OH(16R)/20:3(8Z,11Z,14Z)); PA(20:4(5Z,8Z,11Z,14Z)-OH(16R)/20:4(5Z,8Z,11Z,14Z)); PA(20:4(5Z,8Z,11Z,14Z)-OH(16R)/20:4(8Z,11Z,14Z,17Z)); PA(20:4(5Z,8Z,11Z,14Z)-OH(16R)/20:5(5Z,8Z,11Z,14Z,17Z)); PA(20:4(5Z,8Z,11Z,14Z)-OH(16R)/21:0); PA(20:4(5Z,8Z,11Z,14Z)-OH(16R)/22:0); PA(20:4(5Z,8Z,11Z,14Z)-OH(16R)/22:1(13Z)); PA(20:4(5Z,8Z,11Z,14Z)-OH(16R)/22:2(13Z,16Z)); PA(20:4(5Z,8Z,11Z,14Z)-OH(16R)/22:4(7Z,10Z,13Z,16Z)); PA(20:4(5Z,8Z,11Z,14Z)-OH(16R)/22:5(4Z,7Z,10Z,13Z,16Z)); PA(20:4(5Z,8Z,11Z,14Z)-OH(16R)/22:5(7Z,10Z,13Z,16Z,19Z)); PA(20:4(5Z,8Z,11Z,14Z)-OH(16R)/22:6(4Z,7Z,10Z,13Z,16Z,19Z)); PA(20:4(5Z,8Z,11Z,14Z)-OH(16R)/24:0); PA(20:4(5Z,8Z,11Z,14Z)-OH(16R)/24:1(15Z)); PA(20:4(5Z,8Z,11Z,14Z)-OH(16R)/2:0); PA(20:4(5Z,8Z,11Z,14Z)-OH(16R)/8:0); PA(20:4(5Z,8Z,11Z,14Z)-OH(16R)/a-13:0); PA(20:4(5Z,8Z,11Z,14Z)-OH(16R)/a-15:0); PA(20:4(5Z,8Z,11Z,14Z)-OH(16R)/a-17:0); PA(20:4(5Z,8Z,11Z,14Z)-OH(16R)/a-21:0); PA(20:4(5Z,8Z,11Z,14Z)-OH(16R)/a-25:0); PA(20:4(5Z,8Z,11Z,14Z)-OH(16R)/i-12:0); PA(20:4(5Z,8Z,11Z,14Z)-OH(16R)/i-13:0); PA(20:4(5Z,8Z,11Z,14Z)-OH(16R)/i-14:0); PA(20:4(5Z,8Z,11Z,14Z)-OH(16R)/i-15:0); PA(20:4(5Z,8Z,11Z,14Z)-OH(16R)/i-16:0); PA(20:4(5Z,8Z,11Z,14Z)-OH(16R)/i-17:0); PA(20:4(5Z,8Z,11Z,14Z)-OH(16R)/i-18:0); PA(20:4(5Z,8Z,11Z,14Z)-OH(16R)/i-19:0); PA(20:4(5Z,8Z,11Z,14Z)-OH(16R)/i-20:0); PA(20:4(5Z,8Z,11Z,14Z)-OH(16R)/i-21:0); PA(20:4(5Z,8Z,11Z,14Z)-OH(16R)/i-22:0); PA(20:4(5Z,8Z,11Z,14Z)-OH(16R)/i-24:0); PA(20:4(5Z,8Z,11Z,14Z)-OH(16R)/P-16:0); PA(20:4(5Z,8Z,11Z,14Z)-OH(17)/10:0); PA(20:4(5Z,8Z,11Z,14Z)-OH(17)/12:0); PA(20:4(5Z,8Z,11Z,14Z)-OH(17)/13:0); PA(20:4(5Z,8Z,11Z,14Z)-OH(17)/14:0); PA(20:4(5Z,8Z,11Z,14Z)-OH(17)/14:1(9Z)); PA(20:4(5Z,8Z,11Z,14Z)-OH(17)/15:0); PA(20:4(5Z,8Z,11Z,14Z)-OH(17)/16:0); PA(20:4(5Z,8Z,11Z,14Z)-OH(17)/16:1(9Z)); PA(20:4(5Z,8Z,11Z,14Z)-OH(17)/17:0); PA(20:4(5Z,8Z,11Z,14Z)-OH(17)/18:0); PA(20:4(5Z,8Z,11Z,14Z)-OH(17)/18:1(11Z)); PA(20:4(5Z,8Z,11Z,14Z)-OH(17)/18:1(9Z)); PA(20:4(5Z,8Z,11Z,14Z)-OH(17)/18:2(9Z,11Z)); PA(20:4(5Z,8Z,11Z,14Z)-OH(17)/18:2(9Z,12Z)); PA(20:4(5Z,8Z,11Z,14Z)-OH(17)/18:3(6Z,9Z,12Z)); PA(20:4(5Z,8Z,11Z,14Z)-OH(17)/18:3(9Z,12Z,15Z)); PA(20:4(5Z,8Z,11Z,14Z)-OH(17)/18:4(6Z,9Z,12Z,15Z)); PA(20:4(5Z,8Z,11Z,14Z)-OH(17)/19:0); PA(20:4(5Z,8Z,11Z,14Z)-OH(17)/19:2(10Z,13Z)); PA(20:4(5Z,8Z,11Z,14Z)-OH(17)/20:0); PA(20:4(5Z,8Z,11Z,14Z)-OH(17)/20:1(11Z)); PA(20:4(5Z,8Z,11Z,14Z)-OH(17)/20:2(11Z,14Z)); PA(20:4(5Z,8Z,11Z,14Z)-OH(17)/20:3(5Z,8Z,11Z)); PA(20:4(5Z,8Z,11Z,14Z)-OH(17)/20:3(8Z,11Z,14Z)); PA(20:4(5Z,8Z,11Z,14Z)-OH(17)/20:4(5Z,8Z,11Z,14Z)); PA(20:4(5Z,8Z,11Z,14Z)-OH(17)/20:4(8Z,11Z,14Z,17Z)); PA(20:4(5Z,8Z,11Z,14Z)-OH(17)/20:5(5Z,8Z,11Z,14Z,17Z)); PA(20:4(5Z,8Z,11Z,14Z)-OH(17)/21:0); PA(20:4(5Z,8Z,11Z,14Z)-OH(17)/22:0); PA(20:4(5Z,8Z,11Z,14Z)-OH(17)/22:1(13Z)); PA(20:4(5Z,8Z,11Z,14Z)-OH(17)/22:2(13Z,16Z)); PA(20:4(5Z,8Z,11Z,14Z)-OH(17)/22:4(7Z,10Z,13Z,16Z)); PA(20:4(5Z,8Z,11Z,14Z)-OH(17)/22:5(4Z,7Z,10Z,13Z,16Z)); PA(20:4(5Z,8Z,11Z,14Z)-OH(17)/22:5(7Z,10Z,13Z,16Z,19Z)); PA(20:4(5Z,8Z,11Z,14Z)-OH(17)/22:6(4Z,7Z,10Z,13Z,16Z,19Z)); PA(20:4(5Z,8Z,11Z,14Z)-OH(17)/24:0); PA(20:4(5Z,8Z,11Z,14Z)-OH(17)/24:1(15Z)); PA(20:4(5Z,8Z,11Z,14Z)-OH(17)/2:0); PA(20:4(5Z,8Z,11Z,14Z)-OH(17)/8:0); PA(20:4(5Z,8Z,11Z,14Z)-OH(17)/a-13:0); PA(20:4(5Z,8Z,11Z,14Z)-OH(17)/a-15:0); PA(20:4(5Z,8Z,11Z,14Z)-OH(17)/a-17:0); PA(20:4(5Z,8Z,11Z,14Z)-OH(17)/a-21:0); PA(20:4(5Z,8Z,11Z,14Z)-OH(17)/a-25:0); PA(20:4(5Z,8Z,11Z,14Z)-OH(17)/i-12:0); PA(20:4(5Z,8Z,11Z,14Z)-OH(17)/i-13:0); PA(20:4(5Z,8Z,11Z,14Z)-OH(17)/i-14:0); PA(20:4(5Z,8Z,11Z,14Z)-OH(17)/i-15:0); PA(20:4(5Z,8Z,11Z,14Z)-OH(17)/i-16:0); PA(20:4(5Z,8Z,11Z,14Z)-OH(17)/i-17:0); PA(20:4(5Z,8Z,11Z,14Z)-OH(17)/i-18:0); PA(20:4(5Z,8Z,11Z,14Z)-OH(17)/i-19:0); PA(20:4(5Z,8Z,11Z,14Z)-OH(17)/i-20:0); PA(20:4(5Z,8Z,11Z,14Z)-OH(17)/i-21:0); PA(20:4(5Z,8Z,11Z,14Z)-OH(17)/i-22:0); PA(20:4(5Z,8Z,11Z,14Z)-OH(17)/i-24:0); PA(20:4(5Z,8Z,11Z,14Z)-OH(17)/P-16:0); PA(20:4(5Z,8Z,11Z,14Z)-OH(18R)/10:0); PA(20:4(5Z,8Z,11Z,14Z)-OH(18R)/12:0); PA(20:4(5Z,8Z,11Z,14Z)-OH(18R)/13:0); PA(20:4(5Z,8Z,11Z,14Z)-OH(18R)/14:0); PA(20:4(5Z,8Z,11Z,14Z)-OH(18R)/14:1(9Z)); PA(20:4(5Z,8Z,11Z,14Z)-OH(18R)/15:0); PA(20:4(5Z,8Z,11Z,14Z)-OH(18R)/16:0); PA(20:4(5Z,8Z,11Z,14Z)-OH(18R)/16:1(9Z)); PA(20:4(5Z,8Z,11Z,14Z)-OH(18R)/17:0); PA(20:4(5Z,8Z,11Z,14Z)-OH(18R)/18:0); PA(20:4(5Z,8Z,11Z,14Z)-OH(18R)/18:1(11Z)); PA(20:4(5Z,8Z,11Z,14Z)-OH(18R)/18:1(9Z)); PA(20:4(5Z,8Z,11Z,14Z)-OH(18R)/18:2(9Z,11Z)); PA(20:4(5Z,8Z,11Z,14Z)-OH(18R)/18:2(9Z,12Z)); PA(20:4(5Z,8Z,11Z,14Z)-OH(18R)/18:3(6Z,9Z,12Z)); PA(20:4(5Z,8Z,11Z,14Z)-OH(18R)/18:3(9Z,12Z,15Z)); PA(20:4(5Z,8Z,11Z,14Z)-OH(18R)/18:4(6Z,9Z,12Z,15Z)); PA(20:4(5Z,8Z,11Z,14Z)-OH(18R)/19:0); PA(20:4(5Z,8Z,11Z,14Z)-OH(18R)/19:2(10Z,13Z)); PA(20:4(5Z,8Z,11Z,14Z)-OH(18R)/20:0); PA(20:4(5Z,8Z,11Z,14Z)-OH(18R)/20:1(11Z)); PA(20:4(5Z,8Z,11Z,14Z)-OH(18R)/20:2(11Z,14Z)); PA(20:4(5Z,8Z,11Z,14Z)-OH(18R)/20:3(5Z,8Z,11Z)); PA(20:4(5Z,8Z,11Z,14Z)-OH(18R)/20:3(8Z,11Z,14Z)); PA(20:4(5Z,8Z,11Z,14Z)-OH(18R)/20:4(5Z,8Z,11Z,14Z)); PA(20:4(5Z,8Z,11Z,14Z)-OH(18R)/20:4(8Z,11Z,14Z,17Z)); PA(20:4(5Z,8Z,11Z,14Z)-OH(18R)/20:5(5Z,8Z,11Z,14Z,17Z)); PA(20:4(5Z,8Z,11Z,14Z)-OH(18R)/21:0); PA(20:4(5Z,8Z,11Z,14Z)-OH(18R)/22:0); PA(20:4(5Z,8Z,11Z,14Z)-OH(18R)/22:1(13Z)); PA(20:4(5Z,8Z,11Z,14Z)-OH(18R)/22:2(13Z,16Z)); PA(20:4(5Z,8Z,11Z,14Z)-OH(18R)/22:4(7Z,10Z,13Z,16Z)); PA(20:4(5Z,8Z,11Z,14Z)-OH(18R)/22:5(4Z,7Z,10Z,13Z,16Z)); PA(20:4(5Z,8Z,11Z,14Z)-OH(18R)/22:5(7Z,10Z,13Z,16Z,19Z)); PA(20:4(5Z,8Z,11Z,14Z)-OH(18R)/22:6(4Z,7Z,10Z,13Z,16Z,19Z)); PA(20:4(5Z,8Z,11Z,14Z)-OH(18R)/24:0); PA(20:4(5Z,8Z,11Z,14Z)-OH(18R)/24:1(15Z)); PA(20:4(5Z,8Z,11Z,14Z)-OH(18R)/2:0); PA(20:4(5Z,8Z,11Z,14Z)-OH(18R)/8:0); PA(20:4(5Z,8Z,11Z,14Z)-OH(18R)/a-13:0); PA(20:4(5Z,8Z,11Z,14Z)-OH(18R)/a-15:0); PA(20:4(5Z,8Z,11Z,14Z)-OH(18R)/a-17:0); PA(20:4(5Z,8Z,11Z,14Z)-OH(18R)/a-21:0); PA(20:4(5Z,8Z,11Z,14Z)-OH(18R)/a-25:0); PA(20:4(5Z,8Z,11Z,14Z)-OH(18R)/i-12:0); PA(20:4(5Z,8Z,11Z,14Z)-OH(18R)/i-13:0); PA(20:4(5Z,8Z,11Z,14Z)-OH(18R)/i-14:0); PA(20:4(5Z,8Z,11Z,14Z)-OH(18R)/i-15:0); PA(20:4(5Z,8Z,11Z,14Z)-OH(18R)/i-16:0); PA(20:4(5Z,8Z,11Z,14Z)-OH(18R)/i-17:0); PA(20:4(5Z,8Z,11Z,14Z)-OH(18R)/i-18:0); PA(20:4(5Z,8Z,11Z,14Z)-OH(18R)/i-19:0); PA(20:4(5Z,8Z,11Z,14Z)-OH(18R)/i-20:0); PA(20:4(5Z,8Z,11Z,14Z)-OH(18R)/i-21:0); PA(20:4(5Z,8Z,11Z,14Z)-OH(18R)/i-22:0); PA(20:4(5Z,8Z,11Z,14Z)-OH(18R)/i-24:0); PA(20:4(5Z,8Z,11Z,14Z)-OH(18R)/P-16:0); PA(20:4(5Z,8Z,11Z,14Z)-OH(19S)/10:0); PA(20:4(5Z,8Z,11Z,14Z)-OH(19S)/12:0); PA(20:4(5Z,8Z,11Z,14Z)-OH(19S)/13:0); PA(20:4(5Z,8Z,11Z,14Z)-OH(19S)/14:0); PA(20:4(5Z,8Z,11Z,14Z)-OH(19S)/14:1(9Z)); PA(20:4(5Z,8Z,11Z,14Z)-OH(19S)/15:0); PA(20:4(5Z,8Z,11Z,14Z)-OH(19S)/16:0); PA(20:4(5Z,8Z,11Z,14Z)-OH(19S)/16:1(9Z)); PA(20:4(5Z,8Z,11Z,14Z)-OH(19S)/17:0); PA(20:4(5Z,8Z,11Z,14Z)-OH(19S)/18:0); PA(20:4(5Z,8Z,11Z,14Z)-OH(19S)/18:1(11Z)); PA(20:4(5Z,8Z,11Z,14Z)-OH(19S)/18:1(9Z)); PA(20:4(5Z,8Z,11Z,14Z)-OH(19S)/18:2(9Z,11Z)); PA(20:4(5Z,8Z,11Z,14Z)-OH(19S)/18:2(9Z,12Z)); PA(20:4(5Z,8Z,11Z,14Z)-OH(19S)/18:3(6Z,9Z,12Z)); PA(20:4(5Z,8Z,11Z,14Z)-OH(19S)/18:3(9Z,12Z,15Z)); PA(20:4(5Z,8Z,11Z,14Z)-OH(19S)/18:4(6Z,9Z,12Z,15Z)); PA(20:4(5Z,8Z,11Z,14Z)-OH(19S)/19:0); PA(20:4(5Z,8Z,11Z,14Z)-OH(19S)/19:2(10Z,13Z)); PA(20:4(5Z,8Z,11Z,14Z)-OH(19S)/20:0); PA(20:4(5Z,8Z,11Z,14Z)-OH(19S)/20:1(11Z)); PA(20:4(5Z,8Z,11Z,14Z)-OH(19S)/20:2(11Z,14Z)); PA(20:4(5Z,8Z,11Z,14Z)-OH(19S)/20:3(5Z,8Z,11Z)); PA(20:4(5Z,8Z,11Z,14Z)-OH(19S)/20:3(8Z,11Z,14Z)); PA(20:4(5Z,8Z,11Z,14Z)-OH(19S)/20:4(5Z,8Z,11Z,14Z)); PA(20:4(5Z,8Z,11Z,14Z)-OH(19S)/20:4(8Z,11Z,14Z,17Z)); PA(20:4(5Z,8Z,11Z,14Z)-OH(19S)/20:5(5Z,8Z,11Z,14Z,17Z)); PA(20:4(5Z,8Z,11Z,14Z)-OH(19S)/21:0); PA(20:4(5Z,8Z,11Z,14Z)-OH(19S)/22:0); PA(20:4(5Z,8Z,11Z,14Z)-OH(19S)/22:1(13Z)); PA(20:4(5Z,8Z,11Z,14Z)-OH(19S)/22:2(13Z,16Z)); PA(20:4(5Z,8Z,11Z,14Z)-OH(19S)/22:4(7Z,10Z,13Z,16Z)); PA(20:4(5Z,8Z,11Z,14Z)-OH(19S)/22:5(4Z,7Z,10Z,13Z,16Z)); PA(20:4(5Z,8Z,11Z,14Z)-OH(19S)/22:5(7Z,10Z,13Z,16Z,19Z)); PA(20:4(5Z,8Z,11Z,14Z)-OH(19S)/22:6(4Z,7Z,10Z,13Z,16Z,19Z)); PA(20:4(5Z,8Z,11Z,14Z)-OH(19S)/24:0); PA(20:4(5Z,8Z,11Z,14Z)-OH(19S)/24:1(15Z)); PA(20:4(5Z,8Z,11Z,14Z)-OH(19S)/2:0); PA(20:4(5Z,8Z,11Z,14Z)-OH(19S)/8:0); PA(20:4(5Z,8Z,11Z,14Z)-OH(19S)/a-13:0); PA(20:4(5Z,8Z,11Z,14Z)-OH(19S)/a-15:0); PA(20:4(5Z,8Z,11Z,14Z)-OH(19S)/a-17:0); PA(20:4(5Z,8Z,11Z,14Z)-OH(19S)/a-21:0); PA(20:4(5Z,8Z,11Z,14Z)-OH(19S)/a-25:0); PA(20:4(5Z,8Z,11Z,14Z)-OH(19S)/i-12:0); PA(20:4(5Z,8Z,11Z,14Z)-OH(19S)/i-13:0); PA(20:4(5Z,8Z,11Z,14Z)-OH(19S)/i-14:0); PA(20:4(5Z,8Z,11Z,14Z)-OH(19S)/i-15:0); PA(20:4(5Z,8Z,11Z,14Z)-OH(19S)/i-16:0); PA(20:4(5Z,8Z,11Z,14Z)-OH(19S)/i-17:0); PA(20:4(5Z,8Z,11Z,14Z)-OH(19S)/i-18:0); PA(20:4(5Z,8Z,11Z,14Z)-OH(19S)/i-19:0); PA(20:4(5Z,8Z,11Z,14Z)-OH(19S)/i-20:0); PA(20:4(5Z,8Z,11Z,14Z)-OH(19S)/i-21:0); PA(20:4(5Z,8Z,11Z,14Z)-OH(19S)/i-22:0); PA(20:4(5Z,8Z,11Z,14Z)-OH(19S)/i-24:0); PA(20:4(5Z,8Z,11Z,14Z)-OH(19S)/P-16:0); PA(20:4(5Z,8Z,11Z,14Z)-OH(20)/10:0); PA(20:4(5Z,8Z,11Z,14Z)-OH(20)/12:0); PA(20:4(5Z,8Z,11Z,14Z)-OH(20)/13:0); PA(20:4(5Z,8Z,11Z,14Z)-OH(20)/14:0); PA(20:4(5Z,8Z,11Z,14Z)-OH(20)/14:1(9Z)); PA(20:4(5Z,8Z,11Z,14Z)-OH(20)/15:0); PA(20:4(5Z,8Z,11Z,14Z)-OH(20)/16:0); PA(20:4(5Z,8Z,11Z,14Z)-OH(20)/16:1(9Z)); PA(20:4(5Z,8Z,11Z,14Z)-OH(20)/17:0); PA(20:4(5Z,8Z,11Z,14Z)-OH(20)/18:0); PA(20:4(5Z,8Z,11Z,14Z)-OH(20)/18:1(11Z)); PA(20:4(5Z,8Z,11Z,14Z)-OH(20)/18:1(9Z)); PA(20:4(5Z,8Z,11Z,14Z)-OH(20)/18:2(9Z,11Z)); PA(20:4(5Z,8Z,11Z,14Z)-OH(20)/18:2(9Z,12Z)); PA(20:4(5Z,8Z,11Z,14Z)-OH(20)/18:3(6Z,9Z,12Z)); PA(20:4(5Z,8Z,11Z,14Z)-OH(20)/18:3(9Z,12Z,15Z)); PA(20:4(5Z,8Z,11Z,14Z)-OH(20)/18:4(6Z,9Z,12Z,15Z)); PA(20:4(5Z,8Z,11Z,14Z)-OH(20)/19:0); PA(20:4(5Z,8Z,11Z,14Z)-OH(20)/19:2(10Z,13Z)); PA(20:4(5Z,8Z,11Z,14Z)-OH(20)/20:0); PA(20:4(5Z,8Z,11Z,14Z)-OH(20)/20:1(11Z)); PA(20:4(5Z,8Z,11Z,14Z)-OH(20)/20:2(11Z,14Z)); PA(20:4(5Z,8Z,11Z,14Z)-OH(20)/20:3(5Z,8Z,11Z)); PA(20:4(5Z,8Z,11Z,14Z)-OH(20)/20:3(8Z,11Z,14Z)); PA(20:4(5Z,8Z,11Z,14Z)-OH(20)/20:4(5Z,8Z,11Z,14Z)); PA(20:4(5Z,8Z,11Z,14Z)-OH(20)/20:4(8Z,11Z,14Z,17Z)); PA(20:4(5Z,8Z,11Z,14Z)-OH(20)/20:5(5Z,8Z,11Z,14Z,17Z)); PA(20:4(5Z,8Z,11Z,14Z)-OH(20)/21:0); PA(20:4(5Z,8Z,11Z,14Z)-OH(20)/22:0); PA(20:4(5Z,8Z,11Z,14Z)-OH(20)/22:1(13Z)); PA(20:4(5Z,8Z,11Z,14Z)-OH(20)/22:2(13Z,16Z)); PA(20:4(5Z,8Z,11Z,14Z)-OH(20)/22:4(7Z,10Z,13Z,16Z)); PA(20:4(5Z,8Z,11Z,14Z)-OH(20)/22:5(4Z,7Z,10Z,13Z,16Z)); PA(20:4(5Z,8Z,11Z,14Z)-OH(20)/22:5(7Z,10Z,13Z,16Z,19Z)); PA(20:4(5Z,8Z,11Z,14Z)-OH(20)/22:6(4Z,7Z,10Z,13Z,16Z,19Z)); PA(20:4(5Z,8Z,11Z,14Z)-OH(20)/24:0); PA(20:4(5Z,8Z,11Z,14Z)-OH(20)/24:1(15Z)); PA(20:4(5Z,8Z,11Z,14Z)-OH(20)/2:0); PA(20:4(5Z,8Z,11Z,14Z)-OH(20)/8:0); PA(20:4(5Z,8Z,11Z,14Z)-OH(20)/a-13:0); PA(20:4(5Z,8Z,11Z,14Z)-OH(20)/a-15:0); PA(20:4(5Z,8Z,11Z,14Z)-OH(20)/a-17:0); PA(20:4(5Z,8Z,11Z,14Z)-OH(20)/a-21:0); PA(20:4(5Z,8Z,11Z,14Z)-OH(20)/a-25:0); PA(20:4(5Z,8Z,11Z,14Z)-OH(20)/i-12:0); PA(20:4(5Z,8Z,11Z,14Z)-OH(20)/i-13:0); PA(20:4(5Z,8Z,11Z,14Z)-OH(20)/i-14:0); PA(20:4(5Z,8Z,11Z,14Z)-OH(20)/i-15:0); PA(20:4(5Z,8Z,11Z,14Z)-OH(20)/i-16:0); PA(20:4(5Z,8Z,11Z,14Z)-OH(20)/i-17:0); PA(20:4(5Z,8Z,11Z,14Z)-OH(20)/i-18:0); PA(20:4(5Z,8Z,11Z,14Z)-OH(20)/i-19:0); PA(20:4(5Z,8Z,11Z,14Z)-OH(20)/i-20:0); PA(20:4(5Z,8Z,11Z,14Z)-OH(20)/i-21:0); PA(20:4(5Z,8Z,11Z,14Z)-OH(20)/i-22:0); PA(20:4(5Z,8Z,11Z,14Z)-OH(20)/i-24:0); PA(20:4(5Z,8Z,11Z,14Z)-OH(20)/P-16:0); PA(20:4(5Z,8Z,11Z,14Z)/14:0); PA(20:4(5Z,8Z,11Z,14Z)/14:1(9Z)); PA(20:4(5Z,8Z,11Z,14Z)/15:0); PA(20:4(5Z,8Z,11Z,14Z)/16:0)